One subsystem of Citrobacter koseri ATCC BAA-895 (cgj-tang/MAMBO_MCMC_run), a genome-scale metabolic model of Citrobacter koseri: 5 reactions and 2 genes.
The model file names no subsystems; reactions are grouped by the subsystem or pathway that their identifiers have in BiGG, VMH, KEGG or MetaCyc, so a group may be only a fragment of its pathway.

1. 4-hydroxy-3-methylbut-2-enyl diphosphate reductase (NADP), reversible, EC 1.17.1.2
   1-hydroxy-2-methyl-2-(E)-butenyl 4-diphosphate + H+ + NADPH <-> Dimethylallyl diphosphate + H2O + NADP+  (cytosol)
   Genes: 6666666.58943.peg.2905

2. 1-deoxy-D-xylulose reductoisomerase, reversible, EC 1.1.1.267
   1-deoxy-D-xylulose 5-phosphate + H+ + NADPH <-> 2-C-methyl-D-erythritol 4-phosphate + NADP+  (cytosol)
   Genes: 6666666.58943.peg.2752

3. isopentenyl-diphosphateNAD(P)+ oxidoreductase, EC 1.17.1.2
   1-hydroxy-2-methyl-2-(E)-butenyl 4-diphosphate + H+ + NADPH -> H2O + Isopentenyl diphosphate + NADP+  (cytosol)
   Genes: 6666666.58943.peg.2905

4. all-trans-Heptaprenyltransferase, EC 2.5.1.90
   all-trans-Heptaprenyl diphosphate + Isopentenyl diphosphate -> all-trans-Octaprenyl diphosphate + Diphosphate  (cytosol)

5. Hexaprenyl-pyrophosphate-synthase, EC 2.5.1.83
   Farnesyl diphosphate + 3 Isopentenyl diphosphate -> all-trans-Hexaprenyl diphosphate + 3 Diphosphate  (cytosol)

Genes: 6666666.58943.peg.2905, 6666666.58943.peg.2752

Subsystem: Terpenoid backbone biosynthesis